A KEGG organism pathway
Organism: Novosphingobium sp. THN1 (Prokaryotes > Bacteria > Alphaproteobacteria > Novosphingobium)
Projected from a reference pathway through KEGG orthologs, so not all of it need apply to this organism.

[Reaction sequence 1]
(1) L-Glutamate => gamma-L-Glutamyl-L-cysteine. ATP + L-Glutamate + L-Cysteine <=> ADP + Orthophosphate + gamma-L-Glutamyl-L-cysteine (R00894, EC 6.3.2.2). Catalysed by glutamate---cysteine ligase: C7W88_01355.
(2) gamma-L-Glutamyl-L-cysteine => Glutathione. ATP + gamma-L-Glutamyl-L-cysteine + Glycine <=> ADP + Orthophosphate + Glutathione (R00497, EC 6.3.2.3). Catalysed by glutathione synthase: C7W88_13745.

[Further reactions]
* NADPH + Glutathione disulfide => NADP+ + Glutathione. 2 Glutathione + NADP+ <=> Glutathione disulfide + NADPH + H+ (R00115, EC 1.8.1.7). Catalysed by glutathione reductase (NADPH): C7W88_11850.
* Glutathione => Glutathione disulfide. Hydrogen peroxide + 2 Glutathione <=> Glutathione disulfide + 2 H2O (R00274, EC 1.11.1.9). Catalysed by glutathione peroxidase: C7W88_03525, C7W88_11670.
* Glutathione => Cys-Gly + L-Glutamate. Glutathione + H2O <=> Cys-Gly + L-Glutamate (R00494, EC 3.4.19.13). Catalysed by gamma-glutamyltranspeptidase / glutathione hydrolase: ggt (C7W88_05140), C7W88_18205.
* Cys-Gly => Glycine + L-Cysteine. Cys-Gly + H2O <=> L-Cysteine + Glycine (R00899, EC 3.4.11.1). Catalysed by leucyl aminopeptidase: C7W88_09680, C7W88_01645.
* Glutathione + L-Amino acid => (5-L-Glutamyl)-L-amino acid + Cys-Gly. Glutathione + L-Amino acid <=> Cys-Gly + (5-L-Glutamyl)-L-amino acid (R01262, EC 2.3.2.2). Catalysed by gamma-glutamyltranspeptidase / glutathione hydrolase: ggt, C7W88_18205.
* RX + Glutathione => R-S-Glutathione. RX + Glutathione <=> Halide + R-S-Glutathione (R03522, EC 2.5.1.18). Catalysed by glutathione S-transferase: C7W88_03120, C7W88_07545, C7W88_07570, C7W88_03520, C7W88_08985, C7W88_02085, C7W88_07685, C7W88_04135.
* R-S-Glutathione => R-S-Cysteinylglycine + L-Glutamate. R-S-Glutathione + H2O <=> R-S-Cysteinylglycine + L-Glutamate (R03916, EC 2.3.2.2). Catalysed by gamma-glutamyltranspeptidase / glutathione hydrolase: ggt, C7W88_18205.
* R-S-Cysteinylglycine => S-Substituted L-cysteine + Glycine. R-S-Cysteinylglycine + H2O <=> S-Substituted L-cysteine + Glycine (R04951, EC 3.4.11.1). Catalysed by leucyl aminopeptidase: C7W88_09680, C7W88_01645.
* Glutathione => Glutathione disulfide. 2 Glutathione + ROOH <=> Glutathione disulfide + H2O + ROH (R12578, EC 1.11.1.27). Catalysed by glutaredoxin/glutathione-dependent peroxiredoxin: C7W88_12585.
* NADP+ => NADPH. Isocitrate + NADP+ <=> 2-Oxoglutarate + CO2 + NADPH + H+ (R00267, EC 1.1.1.42). Catalysed by isocitrate dehydrogenase: C7W88_09005.
* NADP+ => NADPH. beta-D-Glucose 6-phosphate + NADP+ <=> D-Glucono-1,5-lactone 6-phosphate + NADPH + H+ (R02736, EC 1.1.1.363, 1.1.1.49). Catalysed by glucose-6-phosphate 1-dehydrogenase: zwf (C7W88_12340).
* L-Ornithine => Putrescine. L-Ornithine <=> Putrescine + CO2 (R00670, EC 4.1.1.17). Catalysed by ornithine decarboxylase: C7W88_11775.
* Putrescine => Spermidine. S-Adenosylmethioninamine + Putrescine <=> 5'-Methylthioadenosine + Spermidine (R01920, EC 2.5.1.16). Catalysed by spermidine synthase: C7W88_21200, C7W88_16165.
* Cadaverine => Aminopropylcadaverine. S-Adenosylmethioninamine + Cadaverine <=> 5'-Methylthioadenosine + Aminopropylcadaverine (R08359, EC 2.5.1.16). Catalysed by spermidine synthase: C7W88_21200, C7W88_16165.

[Compounds on the reference map, across all species]
NADPH; NADP+; Acetyl-CoA; L-Glutamate; Glycine; Glutathione; Ascorbate; L-Ornithine; L-Cysteine; Glutathione disulfide; Putrescine; L-Amino acid; Spermidine; gamma-L-Glutamyl-L-cysteine; Spermine; RX; Cys-Gly; Cadaverine; 5-Oxoproline; Trypanothione; R-S-Glutathione; Trypanothione disulfide; Bis-gamma-glutamylcystine; (5-L-Glutamyl)-L-amino acid; Dehydroascorbate; S-Substituted L-cysteine; S-Substituted N-acetyl-L-cysteine; R-S-Cysteinylglycine; Glutathionylspermidine; Glutathionylspermine; Bis(glutathionyl)spermine; Bis(glutathionyl)spermine disulfide; Aminopropylcadaverine; Glutathionylaminopropylcadaverine; Homotrypanothione; Homotrypanothione disulfide; Tryparedoxin; Tryparedoxin disulfide

This pathway is Glutathione metabolism - Novosphingobium sp. THN1.
KEGG pathway not00480
Class: Metabolism > Metabolism of other amino acids

[Modules complete in this genome]
* Glutathione biosynthesis, glutamate => glutathione (M00118)

[Related pathways]
* Arginine biosynthesis; Alanine, aspartate and glutamate metabolism; Cysteine and methionine metabolism; Taurine and hypotaurine metabolism; Cyanoamino acid metabolism
